One subsystem of Generated by homology with MetaCyc database (JunGeng/Microbiota-D3), a genome-scale metabolic model of Megasphaera elsdenii: 3 reactions and 3 genes.

1. L-aspartate oxidase, EC 1.4.3.16
   L-aspartate + oxygen → hydrogen peroxide + 2-iminosuccinate + H+  (system)
   Genes: WP_054336342.1

2. quinolinate synthase, EC 2.5.1.72
   glycerone phosphate + 2-iminosuccinate → phosphate + quinolinate + 2 H2O  (system)
   Genes: WP_054336341.1

3. quinolinate phosphoribosyl transferase (decarboxylating);quinolinate phosphoribosyltransferase (decarboxylating);nicotinate-nucleotide pyrophosphorylase, EC 2.4.2.19
   2 H+ + 5-phospho-alpha-D-ribose 1-diphosphate + quinolinate → CO2 + beta-nicotinate D-ribonucleotide + diphosphate  (system)
   Genes: WP_054336343.1

Genes: WP_054336342.1, WP_054336343.1, WP_054336341.1

Subsystem: nicotine biosynthesis